Pathway: Carbon metabolism - Podospora anserina
KEGG pathway pan01200
Organism: Podospora anserina (Eukaryotes > Fungi > Ascomycetes > Sordariomycetes)
Derived from the reference map by orthology, which does not show that the pathway is active here.
Class: Pathway map

Carbon metabolism is the most basic aspect of life. This map presents an overall view of central carbon metabolism, where the number of carbons is shown for each compound denoted by a circle, excluding a cofactor (CoA, CoM, THF, or THMPT) that is replaced by an asterisk. The map contains carbon utilization pathways of glycolysis (map00010), pentose phosphate pathway (map00030), and citrate cycle (map00020), and six known carbon fixation pathways (map00710 and map00720) as well as some pathways of methane metabolism (map00680). The six carbon fixation pathways are: (1) reductive pentose phosphate cycle (Calvin cycle) in plants and cyanobacteria that perform oxygenic photosynthesis, (2) reductive citrate cycle in photosynthetic green sulfur bacteria and some chemolithoautotrophs, (3) 3-hydroxypropionate bi-cycle in photosynthetic green nonsulfur bacteria, two variants of 4-hydroxybutyrate pathways in Crenarchaeota called (4) hydroxypropionate-hydroxybutyrate cycle and (5) dicarboxylate-hydroxybutyrate cycle, and (6) reductive acetyl-CoA pathway in methanogenic bacteria.

Pentose phosphate pathway (Pentose phosphate cycle) (module M00004, complete in this genome):
1. beta-D-Glucose 6-phosphate => D-Glucono-1,5-lactone 6-phosphate. beta-D-Glucose 6-phosphate + NADP+ <=> D-Glucono-1,5-lactone 6-phosphate + NADPH + H+ (R02736, EC 1.1.1.363, 1.1.1.49). Catalysed by glucose-6-phosphate 1-dehydrogenase: PODANSg5654. Alternatively: beta-D-Glucose 6-phosphate + NAD+ <=> D-Glucono-1,5-lactone 6-phosphate + NADH + H+ (R10907, EC 1.1.1.363). Catalysed by glucose-6-phosphate 1-dehydrogenase: PODANSg5654.
2. D-Glucono-1,5-lactone 6-phosphate => 6-Phospho-D-gluconate. D-Glucono-1,5-lactone 6-phosphate + H2O <=> 6-Phospho-D-gluconate (R02035, EC 3.1.1.31). Catalysed by 6-phosphogluconolactonase: PODANSg5320.
3. 6-Phospho-D-gluconate => D-Ribulose 5-phosphate. 6-Phospho-D-gluconate + NADP+ <=> D-Ribulose 5-phosphate + CO2 + NADPH + H+ (R01528, EC 1.1.1.44). Catalysed by 6-phosphogluconate dehydrogenase: PODANSg4621, PODANSg5877. Alternatively: 6-Phospho-D-gluconate + NAD+ <=> D-Ribulose 5-phosphate + CO2 + NADH + H+ (R10221, EC 1.1.1.343). Catalysed by 6-phosphogluconate dehydrogenase: PODANSg4621, PODANSg5877.
4. D-Ribulose 5-phosphate <=> D-Xylulose 5-phosphate (R01529, EC 5.1.3.1). Catalysed by ribulose-phosphate 3-epimerase: PODANSg4357.
5. From the product of step 3: D-Ribulose 5-phosphate <=> D-Ribose 5-phosphate. D-Ribose 5-phosphate <=> D-Ribulose 5-phosphate (R01056, EC 5.3.1.6). Catalysed by ribose 5-phosphate isomerase A: PODANSg6046; ribose 5-phosphate isomerase B: PODANSg7444.
6. D-Ribose 5-phosphate + D-Xylulose 5-phosphate <=> Sedoheptulose 7-phosphate + D-Glyceraldehyde 3-phosphate. Sedoheptulose 7-phosphate + D-Glyceraldehyde 3-phosphate <=> D-Ribose 5-phosphate + D-Xylulose 5-phosphate (R01641, EC 2.2.1.1). Catalysed by transketolase: PODANSg8079.
7. Sedoheptulose 7-phosphate + D-Glyceraldehyde 3-phosphate <=> D-Erythrose 4-phosphate + D-Fructose 6-phosphate (R08575, EC 2.2.1.2). Catalysed by transaldolase: PODANSg4225.
8. D-Erythrose 4-phosphate + D-Xylulose 5-phosphate <=> D-Fructose 6-phosphate + D-Glyceraldehyde 3-phosphate. D-Fructose 6-phosphate + D-Glyceraldehyde 3-phosphate <=> D-Erythrose 4-phosphate + D-Xylulose 5-phosphate (R01067, EC 2.2.1.1). Catalysed by transketolase: PODANSg8079.
9. D-Fructose 6-phosphate <=> alpha-D-Glucose 6-phosphate. alpha-D-Glucose 6-phosphate <=> D-Fructose 6-phosphate (R13199, EC 5.3.1.9). Catalysed by glucose-6-phosphate isomerase: PODANS72p112.
10. alpha-D-Glucose 6-phosphate <=> beta-D-Glucose 6-phosphate (R02739, EC 5.3.1.9). Catalysed by glucose-6-phosphate isomerase: PODANS72p112.

Glycolysis (Embden-Meyerhof pathway), glucose => pyruvate (module M00001, complete in this genome):
1. alpha-D-Glucose => alpha-D-Glucose 6-phosphate. ATP + alpha-D-Glucose <=> ADP + alpha-D-Glucose 6-phosphate (R01786, EC 2.7.1.1). Catalysed by hexokinase: PODANSg09944, PODANSg3980.
2. alpha-D-Glucose 6-phosphate <=> D-Fructose 6-phosphate. Reaction R13199 (PODANS72p112), as in step 9 of module M00004.
3. D-Fructose 6-phosphate => D-Fructose 1,6-bisphosphate. ATP + D-Fructose 6-phosphate <=> ADP + D-Fructose 1,6-bisphosphate (R00756, EC 2.7.1.11). Catalysed by 6-phosphofructokinase 1: PODANSg3960.
4. D-Fructose 1,6-bisphosphate <=> Glycerone phosphate + D-Glyceraldehyde 3-phosphate (R01068, EC 4.1.2.13). Catalysed by fructose-bisphosphate aldolase, class II: PODANSg126, PODANSg7446.
5. Glycerone phosphate <=> D-Glyceraldehyde 3-phosphate. D-Glyceraldehyde 3-phosphate <=> Glycerone phosphate (R01015, EC 5.3.1.1). Catalysed by triosephosphate isomerase (TIM): PODANSg5177.
6. D-Glyceraldehyde 3-phosphate <=> 3-Phospho-D-glyceroyl phosphate. D-Glyceraldehyde 3-phosphate + Orthophosphate + NAD+ <=> 3-Phospho-D-glyceroyl phosphate + NADH + H+ (R01061, EC 1.2.1.12). Catalysed by glyceraldehyde 3-phosphate dehydrogenase (phosphorylating): PODANSg6336.
7. 3-Phospho-D-glyceroyl phosphate <=> 3-Phospho-D-glycerate. ATP + 3-Phospho-D-glycerate <=> ADP + 3-Phospho-D-glyceroyl phosphate (R01512, EC 2.7.2.3). Catalysed by phosphoglycerate kinase: PODANS72p270.
8. 3-Phospho-D-glycerate <=> 2-Phospho-D-glycerate. 2-Phospho-D-glycerate <=> 3-Phospho-D-glycerate (R01518, EC 5.4.2.12). Catalysed by 2,3-bisphosphoglycerate-independent phosphoglycerate mutase: PODANSg1755.
9. 2-Phospho-D-glycerate <=> Phosphoenolpyruvate. 2-Phospho-D-glycerate <=> Phosphoenolpyruvate + H2O (R00658, EC 4.2.1.11). Catalysed by enolase 1/2/3: PODANSg5750.
10. Phosphoenolpyruvate => Pyruvate. ATP + Pyruvate <=> ADP + Phosphoenolpyruvate (R00200, EC 2.7.1.40). Catalysed by pyruvate kinase: PODANSg1964.

Citrate cycle (TCA cycle, Krebs cycle) (module M00009, complete in this genome):
1. Acetyl-CoA + Oxaloacetate <=> Citrate. Citrate + CoA <=> Acetyl-CoA + H2O + Oxaloacetate (R00351, EC 2.3.3.1, 2.3.3.5). Catalysed by citrate synthase: PODANS72p205, PODANSg3467, PODANSg6517.
2. Citrate => Isocitrate. Citrate <=> cis-Aconitate + H2O (R01325, EC 4.2.1.3). Catalysed by aconitate hydratase: PODANSg9278. Then: Isocitrate <=> cis-Aconitate + H2O (R01900, EC 4.2.1.3). Catalysed by aconitate hydratase: PODANSg9278. Alternatively: Citrate <=> Isocitrate (R01324, EC 4.2.1.3). Catalysed by aconitate hydratase: PODANSg9278.
3. Isocitrate => 2-Oxoglutarate. Isocitrate + NADP+ <=> Oxalosuccinate + NADPH + H+ (R01899, EC 1.1.1.42). Catalysed by isocitrate dehydrogenase: PODANSg976. Then: Oxalosuccinate <=> 2-Oxoglutarate + CO2 (R00268, EC 1.1.1.42). Catalysed by isocitrate dehydrogenase: PODANSg976. Alternatively: Isocitrate + NADP+ <=> 2-Oxoglutarate + CO2 + NADPH + H+ (R00267, EC 1.1.1.42). Catalysed by isocitrate dehydrogenase: PODANSg976. Alternatively: Isocitrate + NAD+ <=> 2-Oxoglutarate + CO2 + NADH + H+ (R00709, EC 1.1.1.41). Catalysed by isocitrate dehydrogenase (NAD+): PODANSg09844, PODANSg7259.
4. 2-Oxoglutarate + Enzyme N6-(lipoyl)lysine => [Dihydrolipoyllysine-residue succinyltransferase] S-succinyldihydrolipoyllysine. 2-Oxoglutarate + Thiamin diphosphate <=> 3-Carboxy-1-hydroxypropyl-ThPP + CO2 (R00621, EC 1.2.4.2). Catalysed by 2-oxoglutarate dehydrogenase E1 component: PODANSg7089. Then: 3-Carboxy-1-hydroxypropyl-ThPP + Enzyme N6-(lipoyl)lysine <=> [Dihydrolipoyllysine-residue succinyltransferase] S-succinyldihydrolipoyllysine + Thiamin diphosphate (R03316, EC 1.2.4.2). Catalysed by 2-oxoglutarate dehydrogenase E1 component: PODANSg7089. Alternatively: 2-Oxoglutarate + Enzyme N6-(lipoyl)lysine <=> [Dihydrolipoyllysine-residue succinyltransferase] S-succinyldihydrolipoyllysine + CO2 (R01700, EC 1.2.4.2). Catalysed by 2-oxoglutarate dehydrogenase E1 component: PODANSg7089.
5. [Dihydrolipoyllysine-residue succinyltransferase] S-succinyldihydrolipoyllysine => Succinyl-CoA + Enzyme N6-(dihydrolipoyl)lysine. Succinyl-CoA + Enzyme N6-(dihydrolipoyl)lysine <=> CoA + [Dihydrolipoyllysine-residue succinyltransferase] S-succinyldihydrolipoyllysine (R02570, EC 2.3.1.61). Catalysed by 2-oxoglutarate dehydrogenase E2 component (dihydrolipoamide succinyltransferase): PODANSg9218.
6. Enzyme N6-(dihydrolipoyl)lysine => Enzyme N6-(lipoyl)lysine. Enzyme N6-(dihydrolipoyl)lysine + NAD+ <=> Enzyme N6-(lipoyl)lysine + NADH + H+ (R07618, EC 1.8.1.4). Catalysed by dihydrolipoyl dehydrogenase: PODANSg9262.
7. Succinyl-CoA <=> Succinate. GTP + Succinate + CoA <=> GDP + Orthophosphate + Succinyl-CoA (R00432, EC 6.2.1.4). Catalysed by succinyl-CoA synthetase alpha subunit: PODANSg5971, PODANSg8268; succinyl-CoA synthetase beta subunit: PODANSg6609. Alternatively: ITP + Succinate + CoA <=> IDP + Orthophosphate + Succinyl-CoA (R00727, EC 6.2.1.4). Catalysed by succinyl-CoA synthetase alpha subunit: PODANSg5971, PODANSg8268; succinyl-CoA synthetase beta subunit: PODANSg6609.
8. Succinate <=> Fumarate. Quinone + Succinate <=> Hydroquinone + Fumarate (R02164, EC 1.3.5.1). Catalysed by succinate dehydrogenase (ubiquinone) flavoprotein subunit: PODANSg5625; succinate dehydrogenase (ubiquinone) iron-sulfur subunit: PODANSg5587; succinate dehydrogenase (ubiquinone) cytochrome b560 subunit: PODANSg8525; succinate dehydrogenase (ubiquinone) membrane anchor subunit: PODANSg09574.
9. Fumarate <=> (S)-Malate. (S)-Malate <=> Fumarate + H2O (R01082, EC 4.2.1.2). Catalysed by fumarate hydratase, class II: PODANSg4428.
10. (S)-Malate <=> Oxaloacetate. (S)-Malate + NAD+ <=> Oxaloacetate + NADH + H+ (R00342, EC 1.1.1.37). Catalysed by malate dehydrogenase: PODANSg5466, PODANSg6062.

Glyoxylate cycle (module M00012, complete in this genome):
1. Acetyl-CoA + Oxaloacetate <=> Citrate. Reaction R00351 (PODANS72p205, PODANSg3467, PODANSg6517), as in step 1 of module M00009.
2. Citrate => cis-Aconitate. Reaction R01325 (PODANSg9278), as in step 2 of module M00009.
3. cis-Aconitate => Isocitrate. Reaction R01900 (PODANSg9278), as in step 2 of module M00009.
4. Isocitrate => Glyoxylate. Isocitrate <=> Succinate + Glyoxylate (R00479, EC 4.1.3.1). Catalysed by isocitrate/methylisocitrate lyase: PODANS72p206, PODANSg9124.
5. Acetyl-CoA + Glyoxylate <=> (S)-Malate. (S)-Malate + CoA <=> Acetyl-CoA + H2O + Glyoxylate (R00472, EC 2.3.3.9). Catalysed by malate synthase: PODANSg4427.
6. (S)-Malate <=> Oxaloacetate. Reaction R00342 (PODANSg5466, PODANSg6062), as in step 10 of module M00009.

Glycine cleavage system (module M00621, complete in this genome):
1. Glycine + Lipoylprotein <=> [Protein]-S8-aminomethyldihydrolipoyllysine + CO2 (R03425, EC 1.4.4.2). Catalysed by glycine cleavage system P protein (glycine dehydrogenase): PODANSg3579.
2. [Protein]-S8-aminomethyldihydrolipoyllysine + Tetrahydrofolate <=> Dihydrolipoylprotein + 5,10-Methylenetetrahydrofolate + Ammonia (R04125, EC 2.1.2.10). Catalysed by glycine cleavage system T protein (aminomethyltransferase): PODANSg2101.
3. Dihydrolipoylprotein => Lipoylprotein. Dihydrolipoylprotein + NAD+ <=> Lipoylprotein + NADH + H+ (R03815, EC 1.8.1.4). Catalysed by dihydrolipoyl dehydrogenase: PODANSg9262.
4. From the substrate of step 2: Glycine + Tetrahydrofolate => Ammonia + 5,10-Methylenetetrahydrofolate. Glycine + Tetrahydrofolate + NAD+ <=> 5,10-Methylenetetrahydrofolate + Ammonia + CO2 + NADH + H+ (R01221, EC 1.4.1.27). Catalysed by glycine cleavage system P protein (glycine dehydrogenase): PODANSg3579; dihydrolipoyl dehydrogenase: PODANSg9262; glycine cleavage system T protein (aminomethyltransferase): PODANSg2101; glycine cleavage system H protein: PODANSg8430.

Serine biosynthesis, glycerate-3P => serine (module M00020, complete in this genome):
1. 3-Phospho-D-glycerate => 3-Phosphonooxypyruvate. 3-Phospho-D-glycerate + NAD+ <=> 3-Phosphonooxypyruvate + NADH + H+ (R01513, EC 1.1.1.95). Catalysed by D-3-phosphoglycerate dehydrogenase / 2-oxoglutarate reductase: PODANSg2909, PODANSg8350.
2. 3-Phosphonooxypyruvate => O-Phospho-L-serine. O-Phospho-L-serine + 2-Oxoglutarate <=> 3-Phosphonooxypyruvate + L-Glutamate (R04173, EC 2.6.1.52). Catalysed by phosphoserine aminotransferase: PODANSg8362.
3. O-Phospho-L-serine => L-Serine. O-Phospho-L-serine + H2O <=> L-Serine + Orthophosphate (R00582, EC 3.1.3.3). Catalysed by phosphoserine phosphatase: PODANSg4469.

Reductive pentose phosphate cycle (Calvin cycle) (module M00165, partly present):
1. CO2 + D-Ribulose 1,5-bisphosphate => 3-Phospho-D-glycerate. Reaction R00024. No gene is listed for this step.
2. 3-Phospho-D-glycerate <=> 3-Phospho-D-glyceroyl phosphate. Reaction R01512 (PODANS72p270), as in step 7 of module M00001.
3. 3-Phospho-D-glyceroyl phosphate <=> D-Glyceraldehyde 3-phosphate. Reaction R01061 (PODANSg6336), as in step 6 of module M00001.
4. D-Glyceraldehyde 3-phosphate <=> Glycerone phosphate. Reaction R01015 (PODANSg5177), as in step 5 of module M00001.
5. D-Glyceraldehyde 3-phosphate + Glycerone phosphate <=> D-Fructose 1,6-bisphosphate. Reaction R01068 (PODANSg126, PODANSg7446), as in step 4 of module M00001.
6. D-Fructose 1,6-bisphosphate => D-Fructose 6-phosphate. D-Fructose 1,6-bisphosphate + H2O <=> D-Fructose 6-phosphate + Orthophosphate (R00762, EC 3.1.3.11). Catalysed by fructose-1,6-bisphosphatase I: PODANSg2916.
7. D-Fructose 6-phosphate + D-Glyceraldehyde 3-phosphate <=> D-Erythrose 4-phosphate + D-Xylulose 5-phosphate. Reaction R01067 (PODANSg8079), as in step 8 of module M00004.
8. D-Erythrose 4-phosphate + Glycerone phosphate => Sedoheptulose 1,7-bisphosphate. Sedoheptulose 1,7-bisphosphate <=> Glycerone phosphate + D-Erythrose 4-phosphate (R01829, EC 4.1.2.13). Catalysed by fructose-bisphosphate aldolase, class II: PODANSg126, PODANSg7446.
9. From the product of step 7: D-Erythrose 4-phosphate + D-Fructose 6-phosphate <=> Sedoheptulose 7-phosphate + D-Glyceraldehyde 3-phosphate. Reaction R08575 (PODANSg4225), as in step 7 of module M00004.
10. From the product of step 8: Sedoheptulose 1,7-bisphosphate => Sedoheptulose 7-phosphate. Reaction R01845. No gene is listed for this step.
11. Sedoheptulose 7-phosphate + D-Glyceraldehyde 3-phosphate <=> D-Ribose 5-phosphate + D-Xylulose 5-phosphate. Reaction R01641 (PODANSg8079), as in step 6 of module M00004.
12. D-Ribose 5-phosphate <=> D-Ribulose 5-phosphate. Reaction R01056 (PODANSg6046, PODANSg7444), as in step 5 of module M00004.
13. From the product of step 11: D-Xylulose 5-phosphate <=> D-Ribulose 5-phosphate. Reaction R01529 (PODANSg4357), as in step 4 of module M00004.
14. D-Ribulose 5-phosphate => D-Ribulose 1,5-bisphosphate. Reaction R01523. No gene is listed for this step.

Photorespiration (module M00532, partly present):
1. D-Ribulose 1,5-bisphosphate => 2-Phosphoglycolate + 3-Phospho-D-glycerate. Reaction R03140. No gene is listed for this step.
2. 2-Phosphoglycolate => Glycolate. Reaction R01334. No gene is listed for this step.
3. Glycolate + Oxygen => Glyoxylate + Hydrogen peroxide. Reaction R00475. No gene is listed for this step.
4. Hydrogen peroxide => Oxygen. 2 Hydrogen peroxide <=> Oxygen + 2 H2O (R00009, EC 1.11.1.6). Catalysed by catalase: PODANSg1654, PODANSg2469, PODANSg4619, PODANSg4897.
5. From the product of step 3: Glyoxylate + L-Glutamate => 2-Oxoglutarate + Glycine. Glycine + 2-Oxoglutarate <=> Glyoxylate + L-Glutamate (R00372, EC 2.6.1.44). Catalysed by alanine-glyoxylate transaminase / serine-glyoxylate transaminase / serine-pyruvate transaminase: PODANSg6663.
Alternative to step 5: Glyoxylate => Glycine. L-Alanine + Glyoxylate <=> Pyruvate + Glycine (R00369, EC 2.6.1.44). Catalysed by alanine-glyoxylate transaminase / serine-glyoxylate transaminase / serine-pyruvate transaminase: PODANSg6663.
6. Glycine => L-Serine. 5,10-Methylenetetrahydrofolate + Glycine + H2O <=> Tetrahydrofolate + L-Serine (R00945, EC 2.1.2.1). Catalysed by glycine hydroxymethyltransferase: PODANSg1739, PODANSg674.
7. L-Serine + Glyoxylate <=> Hydroxypyruvate + Glycine (R00588, EC 2.6.1.45). Catalysed by alanine-glyoxylate transaminase / serine-glyoxylate transaminase / serine-pyruvate transaminase: PODANSg6663.
8. Hydroxypyruvate => D-Glycerate. Reaction R01388 or R01392. No gene is listed for this step.
9. D-Glycerate => 3-Phospho-D-glycerate. ATP + D-Glycerate <=> ADP + 3-Phospho-D-glycerate (R01514, EC 2.7.1.31). Catalysed by D-glycerate 3-kinase: PODANSg3741.
10. From the product of step 7: Glycine => Ammonia. Reaction R01221 (PODANSg3579, PODANSg9262, PODANSg2101, PODANSg8430), as in step 4 of module M00621.

Malonate semialdehyde pathway, propanoyl-CoA => acetyl-CoA (module M00013, partly present):
1. Propanoyl-CoA => Propenoyl-CoA. Reaction R04432 or R12356. No gene is listed for this step.
2. Propenoyl-CoA => 3-Hydroxypropionyl-CoA. 3-Hydroxypropionyl-CoA <=> Propenoyl-CoA + H2O (R03045, EC 4.2.1.17, 4.2.1.-). Catalysed by enoyl-CoA hydratase: PODANSg5423, PODANSg7554; multifunctional beta-oxidation protein: PODANSg3740.
3. 3-Hydroxypropionyl-CoA => 3-Hydroxypropanoate. 3-Hydroxypropanoate + CoA <=> 3-Hydroxypropionyl-CoA + H2O (R03158, EC 3.1.2.4). Catalysed by 3-hydroxyisobutyryl-CoA hydrolase: PODANSg9014.
4. 3-Hydroxypropanoate => 3-Oxopropanoate. 3-Hydroxypropanoate + NAD+ <=> 3-Oxopropanoate + NADH + H+ (R01608, EC 1.1.1.59). Catalysed by 3-hydroxyisobutyrate/3-hydroxypropionate dehydrogenase: PODANS72p054, PODANSg166, PODANSg171.
5. 3-Oxopropanoate => Acetyl-CoA. 3-Oxopropanoate + CoA + NAD+ <=> Acetyl-CoA + CO2 + NADH + H+ (R00705, EC 1.2.1.18, 1.2.1.27). Catalysed by malonate-semialdehyde dehydrogenase (acetylating) / methylmalonate-semialdehyde dehydrogenase: PODANSg10037. Alternatively: 3-Oxopropanoate + CoA + NADP+ <=> Acetyl-CoA + CO2 + NADPH + H+ (R00706, EC 1.2.1.18). Catalysed by malonate-semialdehyde dehydrogenase (acetylating) / methylmalonate-semialdehyde dehydrogenase: PODANSg10037.

C4-dicarboxylic acid cycle, NAD - malic enzyme type (module M00171, partly present):
1. Phosphoenolpyruvate => Oxaloacetate. Reaction R00345. No gene is listed for this step.
2. Oxaloacetate <=> L-Aspartate. L-Aspartate + 2-Oxoglutarate <=> Oxaloacetate + L-Glutamate (R00355, EC 2.6.1.1). Catalysed by aspartate aminotransferase, cytoplasmic: PODANSg463; aspartate aminotransferase, mitochondrial: PODANSg513.
3. L-Aspartate <=> Oxaloacetate. Reaction R00355 (PODANSg463, PODANSg513), as in step 2 of module M00171.
4. Oxaloacetate <=> (S)-Malate. Reaction R00342 (PODANSg5466, PODANSg6062), as in step 10 of module M00009.
5. (S)-Malate <=> Pyruvate. (S)-Malate + NAD+ <=> Pyruvate + CO2 + NADH + H+ (R00214, EC 1.1.1.38). Catalysed by malate dehydrogenase (oxaloacetate-decarboxylating): PODANSg09257.
6. Pyruvate <=> L-Alanine. L-Alanine + 2-Oxoglutarate <=> Pyruvate + L-Glutamate (R00258, EC 2.6.1.2). Catalysed by alanine transaminase: PODANSg3195.
7. L-Alanine <=> Pyruvate. Reaction R00258 (PODANSg3195), as in step 6 of module M00171.
8. Pyruvate => Phosphoenolpyruvate. Reaction R00206. No gene is listed for this step.

Further reactions:
Crotonoyl-CoA <=> (S)-3-Hydroxybutanoyl-CoA. (S)-3-Hydroxybutanoyl-CoA <=> Crotonoyl-CoA + H2O (R03026, EC 4.2.1.17). Catalysed by enoyl-CoA hydratase: PODANSg5423, PODANSg7554.
Acetoacetyl-CoA <=> Acetyl-CoA. 2 Acetyl-CoA <=> CoA + Acetoacetyl-CoA (R00238, EC 2.3.1.9). Catalysed by acetyl-CoA C-acetyltransferase: PODANSg5593, PODANSg7384.
Pyruvate => Phosphoenolpyruvate. ATP + Pyruvate + H2O <=> AMP + Phosphoenolpyruvate + Orthophosphate (R00199, EC 2.7.9.2). Catalysed by pyruvate, water dikinase: PODANSg867.
Pyruvate => Oxaloacetate. ATP + Pyruvate + HCO3- <=> ADP + Orthophosphate + Oxaloacetate (R00344, EC 6.4.1.1). Catalysed by pyruvate carboxylase: PODANSg10109.
Acetate <=> Acetyl phosphate. ATP + Acetate <=> ADP + Acetyl phosphate (R00315, EC 2.7.2.1). Catalysed by acetate kinase: PODANSg2105.
Acetate => Acetyl-CoA. ATP + Acetate + CoA <=> AMP + Diphosphate + Acetyl-CoA (R00235, EC 6.2.1.1). Catalysed by acetyl-CoA synthetase: PODANSg6577.
Glycerone => Glycerone phosphate. ATP + Glycerone <=> ADP + Glycerone phosphate (R01011, EC 2.7.1.29). Catalysed by triose/dihydroxyacetone kinase / FAD-AMP lyase (cyclizing): PODANSg7445, PODANSg9015.
Oxaloacetate => Phosphoenolpyruvate. ATP + Oxaloacetate <=> ADP + Phosphoenolpyruvate + CO2 (R00341, EC 4.1.1.49). Catalysed by phosphoenolpyruvate carboxykinase (ATP): PODANSg2883.
(S)-Malate <=> Pyruvate + CO2. (S)-Malate + NADP+ <=> Pyruvate + CO2 + NADPH + H+ (R00216, EC 1.1.1.40). Catalysed by malate dehydrogenase (oxaloacetate-decarboxylating)(NADP+): PODANSg8969.
O-Acetyl-L-serine + Hydrogen sulfide => L-Cysteine. O-Acetyl-L-serine + Hydrogen sulfide <=> L-Cysteine + Acetate (R00897, EC 2.5.1.47). Catalysed by cysteine synthase: PODANSg5386, PODANSg5815; O-acetylhomoserine/O-acetylserine sulfhydrylase: PODANSg6532.
D-Ribose 5-phosphate <=> 5-Phospho-alpha-D-ribose 1-diphosphate. ATP + D-Ribose 5-phosphate <=> AMP + 5-Phospho-alpha-D-ribose 1-diphosphate (R01049, EC 2.7.6.1). Catalysed by ribose-phosphate pyrophosphokinase: PODANS72p176, PODANSg6290, PODANSg6677, PODANSg8051.
2-Methylcitrate => (Z)-But-2-ene-1,2,3-tricarboxylate. 2-Methylcitrate <=> (Z)-But-2-ene-1,2,3-tricarboxylate + H2O (R04424, EC 4.2.1.79). Catalysed by 2-methylcitrate dehydratase: PODANSg4211.
Pyruvate => Acetyl-CoA. Pyruvate + CoA + NAD+ <=> Acetyl-CoA + CO2 + NADH + H+ (R00209, EC 1.2.1.104). Catalysed by pyruvate dehydrogenase E1 component subunit alpha: PODANSg5406; pyruvate dehydrogenase E1 component subunit beta: PODANSg4052; dihydrolipoyl dehydrogenase: PODANSg9262; pyruvate dehydrogenase E2 component (dihydrolipoyllysine-residue acetyltransferase): PODANSg6031.
(S)-3-Hydroxybutanoyl-CoA <=> Acetoacetyl-CoA. (S)-3-Hydroxybutanoyl-CoA + NADP+ <=> Acetoacetyl-CoA + NADPH + H+ (R01976, EC 1.1.1.157). Catalysed by 3-hydroxybutyryl-CoA dehydrogenase: PODANSg8302.
2-Oxoglutarate => Succinyl-CoA. 2-Oxoglutarate + CoA + NAD+ <=> Succinyl-CoA + CO2 + NADH + H+ (R08549, EC 1.2.1.105). Catalysed by 2-oxoglutarate dehydrogenase E1 component: PODANSg7089; dihydrolipoyl dehydrogenase: PODANSg9262; 2-oxoglutarate dehydrogenase E2 component (dihydrolipoamide succinyltransferase): PODANSg9218.
alpha-D-Glucose 6-phosphate <=> beta-D-Fructose 6-phosphate (R02740, EC 5.3.1.9). Catalysed by glucose-6-phosphate isomerase: PODANS72p112.
L-Serine => Ammonia + Pyruvate. L-Serine <=> Pyruvate + Ammonia (R00220, EC 4.3.1.17, 4.3.1.19). Catalysed by threonine dehydratase: PODANSg2414; L-serine/L-threonine ammonia-lyase: PODANSg8397.
Formate => CO2. Formate + NAD+ <=> H+ + CO2 + NADH (R00519, EC 1.17.1.9). Catalysed by formate dehydrogenase: PODANSg9023.
D-Gluconic acid => 6-Phospho-D-gluconate. ATP + D-Gluconic acid <=> ADP + 6-Phospho-D-gluconate (R01737, EC 2.7.1.12). Catalysed by gluconokinase: PODANSg2062.
Formaldehyde => Formate. S-Formylglutathione + H2O <=> Formate + Glutathione (R00527, EC 3.1.2.12). Catalysed by S-formylglutathione hydrolase: PODANSg5488.
Formaldehyde => Formate. Glutathione + Formaldehyde <=> S-(Hydroxymethyl)glutathione (R06982, EC 4.4.1.22). Catalysed by S-(hydroxymethyl)glutathione synthase: PODANSg505.
Formaldehyde => Formate. S-(Hydroxymethyl)glutathione + NAD+ <=> S-Formylglutathione + NADH + H+ (R06983, EC 1.1.1.284). Catalysed by S-(hydroxymethyl)glutathione dehydrogenase / alcohol dehydrogenase: PODANSg8007.
Methanol => Formaldehyde. Methanol + Oxygen <=> Formaldehyde + Hydrogen peroxide (R00608, EC 1.1.3.13). Catalysed by alcohol oxidase: PODANSg3545, PODANSg873.
Formamide => Formate + Ammonia. Formamide + H2O <=> Formate + Ammonia (R00524, EC 3.5.1.49). Catalysed by formamidase: PODANSg9297.
D-Glucono-1,5-lactone => D-Gluconic acid. D-Glucono-1,5-lactone + H2O <=> D-Gluconic acid (R01519, EC 3.1.1.17). Catalysed by gluconolactonase: PODANSg3564.

Modules complete in this genome:
Serine biosynthesis, glycerate-3P => serine (M00020)
Citrate cycle, first carbon oxidation, oxaloacetate => 2-oxoglutarate (M00010)
Citrate cycle, second carbon oxidation, 2-oxoglutarate => oxaloacetate (M00011)
Glyoxylate cycle (M00012)
Glycolysis, core module involving three-carbon compounds (M00002)
Pentose phosphate pathway (Pentose phosphate cycle) (M00004)
PRPP biosynthesis, ribose-5P => PRPP (M00005)
Pentose phosphate pathway, oxidative phase, glucose-6P => ribulose-5P (M00006)
Glycolysis (Embden-Meyerhof pathway), glucose => pyruvate (M00001)
Pentose phosphate pathway, non-oxidative phase, fructose-6P => ribose-5P (M00007)
Citrate cycle (TCA cycle, Krebs cycle) (M00009)
Glycine cleavage system (M00621)
Pyruvate oxidation, pyruvate => acetyl-CoA (M00307)
